Propanoate metabolism in Mycobacterium canettii CIPT 140070017
Subsystem of Path2Models BMID000000142339, a genome-scale metabolic model of Mycobacterium canettii CIPT 140070017. It holds 19 reactions and 45 genes.
The model assigns no subsystems; reactions are grouped by the KEGG pathway of their KEGG reaction, so a group may be only a fragment of its pathway. Arrows are two-way because the pipeline did not curate directions.

1. Acetyl-CoA:acetyl-CoA C-acetyltransferase (MNXR341_i), EC 2.3.1.16, 2.3.1.9
   CoA + acetoacetyl-CoA(4-) <=> 2 acetyl-CoA(4-)  (intracellular)
   Genes: BN45_100014 or BN45_100041 or BN45_100051 or BN45_10267 or BN45_20150 or BN45_20211 or BN45_30114 or BN45_30404 or BN45_50132

2. 3-Oxopropanoate:NAD+ oxidoreductase (decarboxylating, CoA-acetylating) (MNXR3607_i), EC 1.2.1.-, 1.2.1.18, 1.2.1.27
   CoA + 3-oxopropanoate + NAD(+) <=> NADH(2-) + CO(2) + acetyl-CoA(4-)  (intracellular)
   Genes: BN45_20013

3. 3-Oxopropanoate:NADP+ oxidoreductase (decarboxylating, CoA-acetylating) (MNXR5704_i), EC 1.2.1.-, 1.2.1.18
   CO(2) + acetyl-CoA(4-) + NADPH <=> CoA + 3-oxopropanoate + NADP(+)  (intracellular)
   Genes: BN45_20013

4. beta-alanine:2-oxoglutarate aminotransferase (MNXR32735_i), EC 2.6.1.19, 2.6.1.55
   3-oxopropanoate + L-glutamate <=> beta-alanine zwitterion + 2-oxoglutarate  (intracellular)
   Genes: BN45_50980

5. L-Alanine:3-oxopropanoate aminotransferase (MNXR738_i), EC 2.6.1.18
   3-oxopropanoate + L-alanine zwitterion <=> beta-alanine zwitterion + pyruvate  (intracellular)
   Genes: BN45_50980

6. 3-oxopropanoate:NADP+ oxidoreductase (CoA-malonylating) (MNXR8994_i), EC 1.2.1.-, 1.2.1.18, 1.2.1.75
   H(+) + malonyl-CoA(5-) + NADPH <=> CoA + 3-oxopropanoate + NADP(+)  (intracellular)
   Genes: BN45_20013

7. Acetyl-CoA:carbon-dioxide ligase (ADP-forming) (MNXR358_i), EC 6.4.1.2
   H(+) + malonyl-CoA(5-) + ADP + phosphate <=> acetyl-CoA(4-) + ATP + bicarbonate  (intracellular)
   Genes: BN45_20197 or BN45_50885 or BN45_60323

8. Propanoyl-CoA:carbon-dioxide ligase (ADP-forming) (MNXR4384_i), EC 6.4.1.3
   H(+) + (S)-methylmalonyl-CoA(5-) + ADP + phosphate <=> ATP + bicarbonate + propionyl-CoA(4-)  (intracellular)
   Genes: BN45_20282 or BN45_60317

9. (S)-Methylmalonate semialdehyde:NAD+ oxidoreductase (CoA-propanoylating) (MNXR3609_i), EC 1.2.1.27
   CoA + NAD(+) + (S)-methylmalonate semialdehyde <=> NADH(2-) + CO(2) + propionyl-CoA(4-)  (intracellular)
   Genes: BN45_20013

10. 3-Oxopropanoate:NAD+ oxidoreductase (decarboxylating, CoA-acetylating) (MNXR15324_i), EC 1.2.1.18
   H(+) + NADH(2-) + (R)-methylmalonyl-CoA(5-) <=> CoA + NAD(+) + (S)-methylmalonate semialdehyde  (intracellular)
   Genes: BN45_20013

11. propanoyl-CoA:phosphate propanoyltransferase (MNXR4501_i), EC 2.3.1.8, 2.3.1.n10
   CoA + propanoyl phosphate <=> propionyl-CoA(4-) + phosphate  (intracellular)
   Genes: BN45_10446

12. Propionyladenylate:CoA propionyltransferase (MNXR5630_i), EC 6.2.1.1, 6.2.1.17
   H(+) + AMP + propionyl-CoA(4-) <=> CoA + propanoyl-AMP(1-)  (intracellular)
   Genes: BN45_110020

13. ATP:propanoate adenylyltransferase (MNXR5887_i), EC 2.8.3.1, 6.2.1.1, 6.2.1.17
   H(+) + ATP + propionate <=> diphosphate(3-) + propanoyl-AMP(1-)  (intracellular)
   Genes: BN45_110020

14. 3-Hydroxypropionyl-CoA hydro-lyase (MNXR4458_i), EC 4.2.1.116, 4.2.1.17
   H2O + acryloyl-CoA(4-) <=> 3-hydroxypropanoyl-CoA(4-)  (intracellular)
   Genes: BN45_100006 or BN45_100045 or BN45_10244 or BN45_10504 or BN45_10724 or BN45_10769 or BN45_10771 or BN45_110135 or BN45_20151 or BN45_20198 or BN45_20280 or BN45_30109 or BN45_30110 or BN45_30192 or BN45_30193 or BN45_30570 or BN45_50207 or BN45_50869 or BN45_51058 or BN45_60020 or BN45_70013

15. 2-Hydroxybutane-1,2,3-tricarboxylate hydro-lyase (MNXR3440_i), EC 4.2.1.79
   (2R,3S)-2-methylcitrate <=> (Z)-but-2-ene-1,2,3-tricarboxylate + H2O  (intracellular)
   Genes: BN45_30180

16. ATP:propanoate phosphotransferase (MNXR4375_i), EC 2.7.2.1, 2.7.2.15
   ATP + propionate <=> propanoyl phosphate + ADP  (intracellular)
   Genes: BN45_10447

17. Succinate:CoA ligase (ADP-forming) (MNXR4958_i), EC 6.2.1.4, 6.2.1.5
   ADP + phosphate + succinyl-CoA(5-) <=> CoA + succinate(2-) + ATP  (intracellular)
   Genes: BN45_20259 or BN45_20260

18. Succinate:CoA ligase (GDP-forming) (MNXR55927_i), EC 6.2.1.4
   H(+) + CoA + succinate(2-) + GTP <=> GDP(2-) + phosphate + succinyl-CoA(5-)  (intracellular)
   Genes: BN45_20259 or BN45_20260

19. (R)-Methylmalonyl-CoA CoA-carbonylmutase (MNXR3604_i), EC 5.4.99.2
   succinyl-CoA(5-) <=> (R)-methylmalonyl-CoA(5-)  (intracellular)
   Genes: BN45_30594 or BN45_30595

Genes: BN45_20259, BN45_20260, BN45_100014, BN45_100041, BN45_100051, BN45_10267, BN45_20150, BN45_20211, BN45_30114, BN45_30404, BN45_50132, BN45_30594, BN45_30595, BN45_20282, BN45_60317, BN45_20013, BN45_100006, BN45_100045, BN45_10244, BN45_10504, BN45_10724, BN45_10769, BN45_10771, BN45_110135, BN45_20151, BN45_20198, BN45_20280, BN45_30109, BN45_30110, BN45_30192, BN45_30193, BN45_30570, BN45_50207, BN45_50869, BN45_51058, BN45_60020, BN45_70013, BN45_50980, BN45_20197, BN45_50885, BN45_60323, BN45_10446, BN45_30180, BN45_110020, BN45_10447